One subsystem of KBase model GCF_000225465.1, a genome-scale metabolic model of Buchnera aphidicola str. Ua (Uroleucon ambrosiae): 9 reactions and 5 genes.
The model file names no subsystems; reactions are grouped by the subsystem or pathway that their identifiers have in BiGG, VMH, KEGG or MetaCyc, so a group may be only a fragment of its pathway.

reaction | equation | compartment | EC | gene rule | PMID
N-Ribosylnicotinamide:orthophosphate ribosyltransferase | Phosphate + N-Ribosylnicotinamide ⇌ H+ + Nicotinamide + Ribose 1-phosphate | cytosol | 2.4.2.1 | BUAMB_RS02570 | -
Nicotinate D-ribonucleoside:orthophosphate ribosyltransferase | Phosphate + Nicotinate D-ribonucleoside ⇌ H+ + Niacin + Ribose 1-phosphate | cytosol | 2.4.2.1 | BUAMB_RS02570 | -
Nicotinate D-ribonucleotide:diphosphate phosphoribosyltransferase | PPi + Nicotinate ribonucleotide ⇌ PRPP + Niacin | cytosol | 2.4.2.11 | BUAMB_RS01705 | -
Nicotinate-nucleotide:pyrophosphate phosphoribosyltransferase (carboxylating) | H+ + PRPP + Quinolinate → CO2 + PPi + Nicotinate ribonucleotide | cytosol | 2.4.2.19 | - | -
ATP:nicotinamide-nucleotide adenylyltransferase | ATP + Nicotinate ribonucleotide ⇌ PPi + Deamido-NAD | cytosol | 2.7.7.1, 2.7.7.18 | BUAMB_RS02105 | -
deamido-NAD+:ammonia ligase (AMP-forming) | ATP + NH3 + Deamido-NAD → NAD + PPi + AMP + 2 H+ | cytosol | 6.3.1.5, 6.3.5.1 | BUAMB_RS00820 | -
ATP:NAD+ 2'-phosphotransferase | ATP + NAD ⇌ NADP + ADP + H+ | cytosol | 2.7.1.23 | BUAMB_RS00875 | -
L-aspartate:oxygen oxidoreductase | O2 + L-Aspartate → H2O2 + H+ + Iminoaspartate | cytosol | 1.4.3.16 | - | -
glycerone phosphate:iminosuccinate alkyltransferase (cyclizing) | Glycerone-phosphate + Iminoaspartate → 2 H2O + Phosphate + Quinolinate | cytosol | 2.5.1.72 | - | -

Subsystem: Nicotinate and nicotinamide metabolism